Starch and sucrose metabolism in Bacteroides fluxus YIT 12057
Subsystem of AGORA 1.03 Bacteroides fluxus YIT 12057, a genome-scale metabolic model of Bacteroides fluxus YIT 12057. It holds 16 reactions and 25 genes.

reaction | equation | compartment | EC | gene rule | PMID
1,4-beta-D-Glucan glucohydrolase | cellobiose + H2O → 2 D-glucose | cytosol | 3.2.1.21, 3.2.1.74 | (g.3281.peg.1483 or g.3281.peg.1729 or g.3281.peg.1100 or g.3281.peg.3233 or g.3281.peg.147 or g.3281.peg.160 or g.3281.peg.967) or (g.3281.peg.892 or g.3281.peg.799 or g.3281.peg.2273) | -
beta-glucosidase (methyl-alpha-D-glucoside) | H2O + alpha-Methyl-D-glucoside ⇌ D-glucose + methanol | cytosol | - | g.3281.peg.1483 or g.3281.peg.1100 or g.3281.peg.3233 or g.3281.peg.1729 or g.3281.peg.967 or g.3281.peg.147 or g.3281.peg.160 | -
beta-glucosidase | H2O + beta-Methylglucoside ⇌ D-glucose + methanol | cytosol | - | g.3281.peg.967 or g.3281.peg.147 or g.3281.peg.160 or g.3281.peg.1483 or g.3281.peg.3233 or g.3281.peg.1100 or g.3281.peg.1729 | -
Maltose phosphorylase | Maltose + phosphate ⇌ beta D-Glucose 1-phosphate + D-glucose | cytosol | - | g.3281.peg.544 and g.3281.peg.544 | -
alpha,alpha-Trehalose:orthophosphate beta-D-glucosyltransferase | phosphate + Trehalose ⇌ beta D-Glucose 1-phosphate + D-glucose | cytosol | - | g.3281.peg.544 and g.3281.peg.544 | -
1,4-beta-D-Glucan glucohydrolase, reversible | cellobiose + H2O ⇌ 2 beta D-glucose | cytosol | - | (g.3281.peg.967 or g.3281.peg.160 or g.3281.peg.147 or g.3281.peg.1483 or g.3281.peg.1100 or g.3281.peg.3233 or g.3281.peg.1729) or (g.3281.peg.2414 or g.3281.peg.3392) or (g.3281.peg.799 or g.3281.peg.892 or g.3281.peg.2273) | -
glycogen phosphorylase | Glycogen + phosphate → D-Glucose 1-phosphate | cytosol | - | g.3281.peg.3107 | -
3 phospho D glyceroyl phosphate alpha D glucose 1 phosphate 6 phosphotransferase | 3-Phospho-D-glyceroyl phosphate + D-Glucose 1-phosphate ⇌ 3-Phospho-D-glycerate + Alpha-D-Glucose 1,6-bisphosphate | cytosol | - | g.3281.peg.2004 or g.3281.peg.595 | -
maltose trehalose isomerase | Trehalose ⇌ Maltose | cytosol | 5.4.99.16 | g.3281.peg.1734 or g.3281.peg.1811 | -
Amylomaltase (maltotriose) | Maltose + maltotriose → D-glucose + Maltotetraose | cytosol | 2.4.1.25 | g.3281.peg.1501 | -
Amylomaltase (maltotetraose) | Maltose + Maltotetraose → D-glucose + maltopentaose | cytosol | 2.4.1.25 | g.3281.peg.1501 | -
Amylomaltase (maltopentaose) | Maltose + maltopentaose → D-glucose + Maltohexaose | cytosol | 2.4.1.25 | g.3281.peg.1501 | -
Amylomaltase (maltohexaose) | Maltose + Maltohexaose → D-glucose + maltoheptaose | cytosol | 2.4.1.25 | g.3281.peg.1501 | -
Alpha-Glucosidase | H2O + Maltose → 2 D-glucose | cytosol | 3.2.1.20 | (g.3281.peg.1329 or g.3281.peg.2544 or g.3281.peg.2037) or g.3281.peg.1472 | -
maltose O-acetyltransferase | Acetyl-CoA + Maltose ⇌ Acetyl-maltose + CoA | cytosol | 2.3.1.79 | g.3281.peg.1697 | -
Alpha, Alpha-Trehalase | H2O + Trehalose → 2 D-glucose | cytosol | 3.2.1.28 | g.3281.peg.1060 | -

Genes: g.3281.peg.1501, g.3281.peg.1483, g.3281.peg.1729, g.3281.peg.1100, g.3281.peg.3233, g.3281.peg.147, g.3281.peg.160, g.3281.peg.967, g.3281.peg.892, g.3281.peg.799, g.3281.peg.2273, g.3281.peg.2414, g.3281.peg.3392, g.3281.peg.2004, g.3281.peg.595, g.3281.peg.3107, g.3281.peg.1329, g.3281.peg.2544, g.3281.peg.2037, g.3281.peg.1472, g.3281.peg.1697, g.3281.peg.544, g.3281.peg.1734, g.3281.peg.1811, g.3281.peg.1060